Gut microbiome atlas model msp_0357: Ascorbate and aldarate metabolism
Organism: [Clostridium] sp. CAG:169 (metagenomic species pangenome msp_0357)
3 reactions.
The model file names no subsystems; reactions are grouped by the subsystem or pathway that their identifiers have in BiGG, VMH, KEGG or MetaCyc, so a group may be only a fragment of its pathway.

reaction | equation | compartment | EC | gene rule | PMID
rxn01989: D-Glucarate hydro-lyase | D-Glucarate → H2O + 5-Dehydro-4-deoxy-D-glucarate | cytosol | 4.2.1.40 | - | -
rxn07489 | H2O + L-Galactose 1-phosphate → Phosphate + H+ + L-Galactose | cytosol | 3.1.3.- | - | -
rxn07845: D-glucarate hydro-lyase | D-Glucarate → H2O + 2-Dehydro-3-deoxy-D-glucarate | cytosol | 4.2.1.40 | - | -